EMBL GEMs Cellulosimicrobium cellulans PSBB019: 4 hydroxyphenylacetate catabolism
Organism: Cellulosimicrobium cellulans PSBB019
7 reactions and 3 genes.
The model file names no subsystems; reactions are grouped by the subsystem or pathway that their identifiers have in BiGG, VMH, KEGG or MetaCyc, so a group may be only a fragment of its pathway.

- FADH2 + O2 + 4-Hydroxyphenylacetate → FAD + H2O + 3-4-Dihydroxyphenylacetate in the cytosol. 4 hydroxyphenylacetate 3 monooxygenase FADH2 (EC 1.14.14.9), encoded by WP_087471844.1.
- O2 + 3-4-Dihydroxyphenylacetate → H+ + 2-Hydroxy-5-carboxymethylmuconate-Semialdehyde in the cytosol. 3 4 dihydroxyphenylacetate 2 3 dioxygenase (EC 1.13.11.15), no gene assigned.
- H2O + NAD+ + 2-Hydroxy-5-carboxymethylmuconate-Semialdehyde → 2 H+ + NADH + 5-Carboxymethyl-2-hydroxymuconate in the cytosol. 4 carboxy 2 hydroxymuconate 6 semialdehyde dehydrogenase (EC 1.2.1.60), encoded by WP_087470276.1.
- H+ + NADH + O2 + 4-Hydroxyphenylacetate → H2O + NAD+ + 3-4-Dihydroxyphenylacetate in the cytosol. 4 hydroxyphenylacetate 3 monooxygenase nadh (EC 1.14.14.9), encoded by WP_087471844.1.
- H+ + 5-Carboxy-2-oxohept-3-enedioate → CO2 + 2-Hydroxyhepta-2-4-dienedioate in the cytosol. 5 carboxy 2 oxohept 3 enedioate decarboxylation, encoded by WP_087469393.1.
- H2O + 2-Hydroxyhepta-2-4-dienedioate → 4-Hydroxy-2-ketopimelate in the cytosol. 2hh24dd hydratase, no gene assigned.
- 4-Hydroxy-2-ketopimelate → Pyruvate + Succinic semialdehyde in the cytosol. 4h2kpi Lyase (EC 4.1.2.52), no gene assigned.

Genes: WP_087471844.1, WP_087470276.1, WP_087469393.1